Methane metabolism in Salmonella enterica subsp. arizonae serovar 62:z4,z23:- str. RSK2980
Subsystem of Path2Models BMID000000141069, a genome-scale metabolic model of Salmonella enterica subsp. arizonae serovar 62:z4,z23:- str. RSK2980. It holds 31 reactions and 70 genes.
The model assigns no subsystems; reactions are grouped by the KEGG pathway of their KEGG reaction, so a group may be only a fragment of its pathway. Arrows are two-way because the pipeline did not curate directions.

1. D-fructose-1,6-bisphosphate D-glyceraldehyde-3-phosphate-lyase (glycerone-phosphate-forming) (MNXR2184_i), EC 4.1.2.13
   D-fructofuranose 1,6-bisphosphate(4-) <=> D-glyceraldehyde 3-phosphate + glycerone phosphate  (intracellular)
   Genes: SARI_00756 or SARI_04577 or MetaCyc_GH9O_692_MONOMER or MetaCyc_GH9O_880_MONOMER or MetaCyc_GH9O_3619_MONOMER or MetaCyc_GH9O_3816_MONOMER or MetaCyc_GH9O_4688_MONOMER or MetaCyc_GH9O_4971_MONOMER or MetaCyc_GH9O_5042_MONOMER

2. ATP:glycerone phosphotransferase (MNXR1537_i), EC 2.7.1.29
   H(+) + ADP + glycerone phosphate <=> ATP + glycerone  (intracellular)

3. ATP:D-fructose-6-phosphate 1-phosphotransferase (MNXR39694_i), EC 2.7.1.11
   H(+) + D-fructofuranose 1,6-bisphosphate(4-) + ADP <=> ATP + beta-D-fructofuranose 6-phosphate(2-)  (intracellular)
   Genes: SARI_01650 or SARI_03581 or SARI_03213 or SARI_03572 or MetaCyc_GH9O_2011_MONOMER or MetaCyc_GH9O_5024_MONOMER

4. D-Fructose-1,6-bisphosphate 1-phosphohydrolase (MNXR39683_i), EC 3.1.3.11
   H2O + D-fructofuranose 1,6-bisphosphate(4-) <=> beta-D-fructofuranose 6-phosphate(2-) + phosphate  (intracellular)
   Genes: SARI_03213 or SARI_03572 or SARI_01650 or SARI_03581 or MetaCyc_GH9O_5050_MONOMER or MetaCyc_GH9O_5545_MONOMER

5. 3-Phosphoserine:2-oxoglutarate aminotransferase (MNXR32268_i), EC 2.6.1.52
   2-oxoglutarate + O-phospho-L-serine <=> 3-phospho-hydroxypyruvate + L-glutamate  (intracellular)
   Genes: SARI_01986 or MetaCyc_GH9O_2536_MONOMER

6. 3-Phospho-D-glycerate:NAD+ 2-oxidoreductase (MNXR4184_i), EC 1.1.1.95
   H(+) + NADH(2-) + 3-phospho-hydroxypyruvate <=> 3-phospho-D-glycerate + NAD(+)  (intracellular)
   Genes: SARI_04588 or MetaCyc_GH9O_3806_MONOMER

7. 2-Phospho-D-glycerate 2,3-phosphomutase (MNXR4195_i), EC 5.4.2.1, 5.4.2.4
   3-phospho-D-glycerate <=> 2-phospho-D-glycerate  (intracellular)
   Genes: SARI_02174 or SARI_02998 or SARI_03937 or MetaCyc_GH9O_2747_MONOMER or MetaCyc_GH9O_4590_MONOMER or MetaCyc_GH9O_5752_MONOMER

8. 2-phospho-D-glycerate hydro-lyase (phosphoenolpyruvate-forming) (MNXR1898_i), EC 4.2.1.11
   H2O + phosphoenolpyruvate <=> 2-phospho-D-glycerate  (intracellular)
   Genes: SARI_00009 or MetaCyc_GH9O_3656_MONOMER

9. ATP:(R)-glycerate 2-phosphotransferase (MNXR2757_i), EC 2.7.1.165, 2.7.1.31
   H(+) + 2-phospho-D-glycerate + ADP <=> D-glycerate + ATP  (intracellular)
   Genes: MetaCyc_GH9O_4043_MONOMER

10. D-Glycerate:NAD+ 2-oxidoreductase (MNXR2769_i), EC 1.1.1.26, 1.1.1.29, 1.1.1.79, 1.1.1.81
   H(+) + NADH(2-) + 3-hydroxypyruvate <=> D-glycerate + NAD(+)  (intracellular)
   Genes: SARI_01863

11. (S)-malate:NAD+ oxidoreductase (MNXR3464_i), EC 1.1.1.299, 1.1.1.37, 1.1.1.38
   H(+) + NADH(2-) + oxaloacetate <=> NAD(+) + (S)-malate  (intracellular)
   Genes: SARI_04274

12. (S)-Malate:CoA ligase (ADP-forming) (MNXR9750_i), EC 6.2.1.9
   CoA + ATP + (S)-malate <=> (S)-malyl-CoA + ADP + phosphate  (intracellular)
   Genes: MetaCyc_GH9O_2790_MONOMER

13. (3S)-3-carboxy-3-hydroxypropanoyl-CoA glyoxylate-lyase (acetyl-CoA-forming) (MNXR7109_i), EC 4.1.3.24
   acetyl-CoA(4-) + glyoxylate <=> (S)-malyl-CoA  (intracellular)

14. Formate:NAD+ oxidoreductase (MNXR2200_i), EC 1.2.1.2
   formate + NAD(+) <=> NADH(2-) + CO(2)  (intracellular)
   Genes: SARI_01400 or SARI_01401 or SARI_03631 or SARI_03632 or MetaCyc_GH9O_3533_MONOMER

15. phosphate:oxaloacetate carboxy-lyase (adding phosphate;phosphoenolpyruvate-forming) (MNXR4381_i), EC 4.1.1.31
   H(+) + oxaloacetate + phosphate <=> CO(2) + H2O + phosphoenolpyruvate  (intracellular)
   Genes: SARI_03545 or SARI_04115

16. pyruvate:ferredoxin 2-oxidoreductase (CoA-acetylating) (MNXR56605_i), EC 1.2.7.-, 1.2.7.1
   H(+) + CO(2) + reduced ferredoxin + acetyl-CoA(4-) <=> CoA + oxidized ferredoxin + pyruvate  (intracellular)
   Genes: SARI_01990 or SARI_02080 or SARI_02839 or SARI_02841 or SARI_02842 or SARI_04378 or SARI_01334

17. ATP:pyruvate,water phosphotransferase (MNXR4414_i), EC 2.7.9.2
   H2O + pyruvate + ATP <=> 2 H(+) + AMP + phosphoenolpyruvate + phosphate  (intracellular)
   Genes: SARI_01619 or SARI_01058 or SARI_01602 or MetaCyc_GH9O_1982_MONOMER

18. formate:NADP+ oxidoreductase (MNXR6148_i), EC 1.2.1.2, 1.2.1.43
   formate + NADP(+) <=> CO(2) + NADPH  (intracellular)
   Genes: SARI_01400 or SARI_01401 or SARI_03631 or SARI_03632

19. S-(hydroxymethyl)glutathione dehydrogenase (MNXR2062_i), EC 1.-.-.-, 1.1.1.284
   H(+) + NADH(2-) + S-formylglutathionate(1-) <=> S-(hydroxymethyl)glutathione(1-) + NAD(+)  (intracellular)
   Genes: SARI_01356

20. S-(hydroxymethyl)glutathione synthase (MNXR2064_i), EC 4.4.1.22
   formaldehyde + glutathione <=> S-(hydroxymethyl)glutathione(1-)  (intracellular)

21. methanol:NAD+ oxidoreductase (MNXR640_i), EC 1.1.1.244
   H(+) + NADH(2-) + formaldehyde <=> methanol + NAD(+)  (intracellular)
   Genes: SARI_03550

22. Methanol:oxygen oxidereductase (MNXR10335_i), EC 1.1.3.13
   hydrogen peroxide + formaldehyde <=> methanol + dioxygen  (intracellular)
   Genes: SARI_03550

23. methanol:ferricytochrome-c oxidoreductase (MNXR14745_i), EC 1.1.2.7
   2 H(+) + 2 ferrocytochrome c + formaldehyde <=> methanol + 2 ferricytochrome c  (intracellular)
   Genes: SARI_03550

24. O-phospho-L-serine phosphohydrolase (MNXR4486_i), EC 3.1.3.2, 3.1.3.26, 3.1.3.3, 3.1.3.8
   H2O + O-phospho-L-serine <=> L-serine + phosphate  (intracellular)
   Genes: SARI_03005 or MetaCyc_GH9O_5745_MONOMER

25. 5,10-Methylenetetrahydrofolate:glycine hydroxymethyltransferase (MNXR2619_i), EC 2.1.2.1
   (6R)-5,10-methylenetetrahydrofolate + H2O + glycine <=> L-serine + (6S)-5,6,7,8-tetrahydrofolate  (intracellular)
   Genes: SARI_00322 or SARI_04596 or MetaCyc_GH9O_373_MONOMER or MetaCyc_GH9O_2587_MONOMER

26. 5,10-methylenetetrahydromethanopterin:glycine hydroxymethyltransferase (MNXR18595_i), EC 2.1.2.-, 2.1.2.1
   H2O + glycine + 5,10-methylenetetrahydromethanopterin(3-) <=> L-serine + 5,6,7,8-tetrahydromethanopterin(3-)  (intracellular)
   Genes: SARI_00322

27. L-Serine:glyoxylate aminotransferase (MNXR5465_i), EC 2.6.1.45
   L-serine + glyoxylate <=> glycine + 3-hydroxypyruvate  (intracellular)
   Genes: SARI_00322

28. acetyl-CoA:phosphate acetyltransferase (MNXR4502_i), EC 2.3.1.8
   CoA + acetyl phosphate(2-) <=> acetyl-CoA(4-) + phosphate  (intracellular)
   Genes: SARI_00562 or SARI_00418 or MetaCyc_GH9O_484_MONOMER or MetaCyc_GH9O_634_MONOMER

29. Acetate:CoA ligase (AMP-forming) (MNXR453_i), EC 6.2.1.1
   diphosphate(3-) + AMP + acetyl-CoA(4-) <=> CoA + acetate + ATP  (intracellular)
   Genes: SARI_03400 or MetaCyc_GH9O_5259_MONOMER

30. ATP:acetate phosphotransferase (MNXR390_i), EC 2.7.2.1, 2.7.2.15
   acetyl phosphate(2-) + ADP <=> acetate + ATP  (intracellular)
   Genes: SARI_00563 or SARI_00830 or MetaCyc_GH9O_635_MONOMER or MetaCyc_GH9O_4035_MONOMER

31. S-Formylglutathione hydrolase (MNXR4826_i), EC 3.1.2.12
   H2O + S-formylglutathionate(1-) <=> H(+) + formate + glutathione  (intracellular)
   Genes: SARI_00697

Genes: SARI_00756, SARI_04577, MetaCyc_GH9O_692_MONOMER, MetaCyc_GH9O_880_MONOMER, MetaCyc_GH9O_3619_MONOMER, MetaCyc_GH9O_3816_MONOMER, MetaCyc_GH9O_4688_MONOMER, MetaCyc_GH9O_4971_MONOMER, MetaCyc_GH9O_5042_MONOMER, SARI_00009, MetaCyc_GH9O_3656_MONOMER, SARI_02174, SARI_02998, SARI_03937, MetaCyc_GH9O_2747_MONOMER, MetaCyc_GH9O_4590_MONOMER, MetaCyc_GH9O_5752_MONOMER, SARI_01650, SARI_03581, SARI_03213, SARI_03572, MetaCyc_GH9O_2011_MONOMER, MetaCyc_GH9O_5024_MONOMER, MetaCyc_GH9O_5050_MONOMER, MetaCyc_GH9O_5545_MONOMER, SARI_03400, MetaCyc_GH9O_5259_MONOMER, SARI_04274, SARI_04588, MetaCyc_GH9O_3806_MONOMER, SARI_01986, MetaCyc_GH9O_2536_MONOMER, SARI_03005, MetaCyc_GH9O_5745_MONOMER, SARI_00322, SARI_04596, MetaCyc_GH9O_373_MONOMER, MetaCyc_GH9O_2587_MONOMER, SARI_01863, SARI_00562, SARI_00418, MetaCyc_GH9O_484_MONOMER, MetaCyc_GH9O_634_MONOMER, SARI_00563, SARI_00830, MetaCyc_GH9O_635_MONOMER, MetaCyc_GH9O_4035_MONOMER, SARI_03545, SARI_04115, SARI_01619, SARI_01058, SARI_01602, MetaCyc_GH9O_1982_MONOMER, SARI_01400, SARI_01401, SARI_03631, SARI_03632, MetaCyc_GH9O_3533_MONOMER, SARI_00697, SARI_01356, SARI_03550, SARI_01990, SARI_02080, SARI_02839, SARI_02841, SARI_02842, SARI_04378, SARI_01334, MetaCyc_GH9O_2790_MONOMER, MetaCyc_GH9O_4043_MONOMER